One subsystem of AGORA2 Enterococcus faecium EnGen0321, a genome-scale metabolic model of Enterococcus faecium EnGen0321, version 2.01: 22 reactions and 30 genes.

1. 5-Formyltetrahydrofolate:L-glutamate N-formiminotransferase
   5-formyltetrahydrofolate(2-) + L-glutamate <-> proton + N-Formyl-L-glutamate + 5,6,7,8-Tetrahydrofolate  (cytosol)
   Genes: WP_002287372.1 or UKM_RS18850

2. Dihydrofolate Reductase, EC 1.5.1.3
   7,8-Dihydrofolate + proton + Nicotinamide adenine dinucleotide phosphate - reduced <-> Nicotinamide adenine dinucleotide phosphate + 5,6,7,8-Tetrahydrofolate  (cytosol)
   Genes: 1158650.3.1142_12.peg or 1158650.3.1207_12.peg or 1158650.3.1455_12.peg or 1158650.3.1457_12.peg or 1158650.3.1809_12.peg

3. TetrahydrofolateL-glutamate gamma-ligase (ADP-forming), EC 6.3.2.17
   ATP + L-glutamate + 5,6,7,8-Tetrahydrofolate -> ADP + proton + hydrogenphosphate + Tetrahydrofolyl-[Glu](2)  (cytosol)
   Genes: 1158650.3.809_11_19.peg

4. Formate-Tetrahydrofolate Ligase, EC 6.3.2.17
   ATP + Formate + 5,6,7,8-Tetrahydrofolate -> 10-Formyltetrahydrofolate + ADP + hydrogenphosphate  (cytosol)
   Genes: E6A31_RS06310 [WP_002295854.1] or UKM_RS16750

5. Folylpolyglutamate Synthetase (10Fthf), EC 6.3.2.17
   10-Formyltetrahydrofolate + ATP + 4 L-glutamate -> 10-formyltetrahydrofolate-[Glu](5) + ADP + 3 Water + proton + hydrogenphosphate  (cytosol)
   Genes: UKM_RS13065 and UKM_RS13065

6. Methenyltetrahydrofolate Cyclohydrolase, EC 3.5.4.9
   Water + 5,10-Methenyltetrahydrofolate <-> 10-Formyltetrahydrofolate + proton  (cytosol)
   Genes: (UKM_RS16750 or E6A31_RS06310 [WP_002295854.1]) or (UKM_RS05285 and UKM_RS05285)

7. Glutamate formiminotransferase (EC 2.1.2.5) @ Glutamate formyltransferase
   5-Formiminotetrahydrofolate + L-glutamate <-> N-Formimidoyl-L-glutamate + proton + 5,6,7,8-Tetrahydrofolate  (cytosol)
   Genes: UKM_RS18850 or WP_002287372.1

8. Glycine Cleavage System, EC 2.1.2.10
   Glycine + Nicotinamide adenine dinucleotide + 5,6,7,8-Tetrahydrofolate -> Carbon dioxide + 5,10-Methylenetetrahydrofolate + Nicotinamide adenine dinucleotide - reduced + Ammonium  (cytosol)
   Genes: WP_002288010.1 or UKM_RS17400

9. methylenetetrahydrofolate reductase NADPH2, EC 1.5.1.20
   5-Methyltetrahydrofolate + Nicotinamide adenine dinucleotide phosphate <-> 2 proton + 5,10-Methylenetetrahydrofolate + Nicotinamide adenine dinucleotide phosphate - reduced  (cytosol)

10. Methylenetetrahydrofolate Dehydrogenase (NADP), EC 1.5.1.5
   5,10-Methylenetetrahydrofolate + Nicotinamide adenine dinucleotide phosphate <-> 5,10-Methenyltetrahydrofolate + Nicotinamide adenine dinucleotide phosphate - reduced  (cytosol)
   Genes: UKM_RS05285 and UKM_RS05285

11. aminomethyltransferase
   5-formyltetrahydrofolate(2-) + proton <-> Water + 5,10-Methenyltetrahydrofolate  (cytosol)
   Genes: UKM_RS17400 or WP_002288010.1

12. rxn03005
   N2-Formyl-N1-(5-phospho-D-ribosyl)glycinamide + 2 proton + 5,6,7,8-Tetrahydrofolate <-> N1-(5-Phospho-D-ribosyl)glycinamide + Water + 5,10-Methenyltetrahydrofolate  (cytosol)
   Genes: WP_002288010.1 or UKM_RS17400

13. alkaline phosphatase (Dihydroneopterin), EC 3.1.3.1
   7,8-dihydroneopterin 3-triphosphate(4-) + 3 Water -> Dihydroneopterin + 2 proton + 3 hydrogenphosphate  (cytosol)
   Genes: WP_002303943.1 or E6A31_RS02715 [WP_002293776.1]

14. Meso-diaminopimelate D-dehydrogenase, EC 1.4.1.16
   meso-2,6-Diaminoheptanedioate + Water + Nicotinamide adenine dinucleotide phosphate <-> proton + L-2-Amino-6-oxopimelate + Nicotinamide adenine dinucleotide phosphate - reduced + Ammonium  (cytosol)
   Genes: 1158650.3.2447.peg

15. dihydropteroate synthase, EC 2.5.1.15
   2-Amino-4-hydroxy-6-hydroxymethyl-7,8-dihydropteridine + 4-Aminobenzoate -> Dihydropteroate + Water  (cytosol)
   Genes: aroA [WP_002289139.1]

16. dihydrofolate synthase, EC 6.3.2.12
   ATP + Dihydropteroate + L-glutamate -> ADP + 7,8-Dihydrofolate + proton + hydrogenphosphate  (cytosol)
   Genes: 1158650.3.809_11_19.peg

17. dihydrofolate reductase, EC 1.5.1.3
   7,8-Dihydrofolate + Nicotinamide adenine dinucleotide phosphate <-> Folate + Nicotinamide adenine dinucleotide phosphate - reduced  (cytosol)
   Genes: UKM_RS16155 or WP_002288392.1 or UKM_RS14665 or UKM_RS17850 or E6A31_RS08025 [WP_002296121.1] or UKM_RS14980 or E6A31_RS08325 [WP_002297192.1]

18. 5-Formethyltetrahydrofolate Cyclo-Ligase, EC 6.3.3.2
   5-formyltetrahydrofolate(2-) + ATP -> ADP + 5,10-Methenyltetrahydrofolate + hydrogenphosphate  (cytosol)
   Genes: E6A31_RS08000 [WP_002289886.1] or UKM_RS15005

19. GTP 7, 8-8, 9-Dihydrolase, EC 3.5.4.16
   GTP + Water -> Formamidopyrimidine nucleoside triphosphate  (cytosol)
   Genes: ade [WP_002286185.1] or UKM_RS12245 or UKM_RS07970

20. Formamidopyrimidine Nucleoside Triphosphate 7, 8-8, 9-Dihydrolase, EC 3.5.4.16
   Formamidopyrimidine nucleoside triphosphate + Water -> 2,5-Diaminopyrimidine nucleoside triphosphate + Formate + proton  (cytosol)
   Genes: UKM_RS07970 or UKM_RS12245 or ade [WP_002286185.1]

21. GTP 7, 8-8, 9-Dihydrolase, EC 3.5.4.16
   2,5-Diaminopyrimidine nucleoside triphosphate -> 2,5-Diamino-6-(5-triphosphoryl-3,4-trihydroxy-2-oxopentyl)- amino-4-oxopyrimidine  (cytosol)
   Genes: UKM_RS07970 or ade [WP_002286185.1] or UKM_RS12245

22. 2-Amino-4-Hydroxy-6- (Erythro-1, 2, 3-Trihydroxypropyl) Dihydropteridine Triphosphate 7, 8-8, 9-Dihydrolase, EC 3.5.4.16
   7,8-dihydroneopterin 3-triphosphate(4-) + Water -> 2,5-Diamino-6-(5-triphosphoryl-3,4-trihydroxy-2-oxopentyl)- amino-4-oxopyrimidine  (cytosol)
   Genes: UKM_RS12245 or ade [WP_002286185.1] or UKM_RS07970

Genes: WP_002287372.1, UKM_RS18850, WP_002303943.1, E6A31_RS02715, 1158650.3.2447.peg, UKM_RS16155, WP_002288392.1, UKM_RS14665, UKM_RS17850, E6A31_RS08025, UKM_RS14980, E6A31_RS08325, 1158650.3.1142_12.peg, 1158650.3.1207_12.peg, 1158650.3.1455_12.peg, 1158650.3.1457_12.peg, 1158650.3.1809_12.peg, 1158650.3.809_11_19.peg, aroA, UKM_RS17400, WP_002288010.1, UKM_RS13065, E6A31_RS08000, UKM_RS15005, E6A31_RS06310, UKM_RS16750, UKM_RS05285, ade, UKM_RS12245, UKM_RS07970

Subsystem: Folate metabolism